# Cardiolipin Biosynthesis CL(i-15:0/18:2(9Z,11Z)/22:0/22:0) (SMP0242407, PW244159)

Organism: Homo sapiens
Category: Metabolite Pathway / Metabolic

## Description
Cardiolipin (CL) is an important component of the inner mitochondrial membrane where it constitutes about 20% of the total lipid composition. It is essential for the optimal function of numerous enzymes that are involved in mitochondrial energy metabolism (Wikipedia). Cardiolipin biosynthesis occurs mainly in the mitochondria, but there also exists an alternative synthesis route for CDP-diacylglycerol that takes place in the endoplasmic reticulum. This second route may supplement this pathway. All membrane-localized enzymes are coloured dark green in the image. First, dihydroxyacetone phosphate (or glycerone phosphate) from glycolysis is used by the cytosolic enzyme glycerol-3-phosphate dehydrogenase [NAD(+)] to synthesize sn-glycerol 3-phosphate. Second, the mitochondrial outer membrane enzyme glycerol-3-phosphate acyltransferase esterifies an acyl-group to the sn-1 position of sn-glycerol 3-phosphate to form 1-acyl-sn-glycerol 3-phosphate (lysophosphatidic acid or LPA). Third, the enzyme 1-acyl-sn-glycerol-3-phosphate acyltransferase converts LPA into phosphatidic acid (PA or 1,2-diacyl-sn-glycerol 3-phosphate) by esterifying an acyl-group to the sn-2 position of the glycerol backbone. PA is then transferred to the inner mitochondrial membrane to continue cardiolipin synthesis. Fourth, magnesium-dependent phosphatidate cytidylyltransferase catalyzes the conversion of PA into CDP-diacylglycerol. Fifth, CDP-diacylglycerol--glycerol-3-phosphate 3-phosphatidyltransferase synthesizes phosphatidylglycerophosphate (PGP). Sixth, phosphatidylglycerophosphatase and protein-tyrosine phosphatase dephosphorylates PGP to form phosphatidylglycerol (PG). Last, cardiolipin synthase catalyzes the synthesis of cardiolipin by transferring a phosphatidyl group from a second CDP-diacylglycerol to PG. It requires a divalent metal cation cofactor.

## Reactions among these elements
1. Dihydroxyacetone phosphate + NADH => Glycerol 3-phosphate + NAD; catalysed by Glycerol-3-phosphate dehydrogenase [NAD(+)], cytoplasmic (GPD1)
2. Isopentadecanoyl-CoA + Glycerol 3-phosphate => Coenzyme A + LysoPA(i-15:0/0:0); catalysed by Glycerol-3-phosphate acyltransferase

## Proteins
Glycerol-3-phosphate dehydrogenase [NAD(+)], cytoplasmic (GPD1, P21695); 1-Acyl-sn-glycerol-3-phosphate acyltransferase epsilon (AGPAT5, Q9NUQ2); Phosphatidate cytidylyltransferase 2 (CDS2, O95674); CDP-diacylglycerol--glycerol-3-phosphate 3-phosphatidyltransferase, mitochondrial (PGS1, Q32NB8); Phosphatidylglycerophosphatase and protein-tyrosine phosphatase 1 (PTPMT1, Q8WUK0); Cardiolipin synthase (CRLS1, Q9UJA2); Glycerol-3-phosphate acyltransferase

## Genes in the diagram
GPAM

## Metabolites
(9Z,11Z)-Octadecadienoyl-CoA; CDP-DG(22:0/22:0); CDP-DG(i-15:0/18:2(9Z,11Z)); Coenzyme A; Cytidine monophosphate; Cytidine triphosphate; Dihydroxyacetone phosphate; Glycerol 3-phosphate; Hydrogen Ion; Isopentadecanoyl-CoA; LysoPA(i-15:0/0:0); NAD; NADH; PG(16:0/16:0); Phosphate; Pyrophosphate; Water

## References
PMID 16678169, PMID 21173190, PMID 22409430, PMID 16460752, PMID 24549054, PMID 7772607, PMID 14702039, PMID 17974005